Cardiolipin Biosynthesis CL(a-13:0/a-21:0/i-22:0/i-13:0) (SMP0044905, PW045809)

Organism: Homo sapiens
Category: Disease

Summary
Cardiolipin (CL) is an important component of the inner mitochondrial membrane where it constitutes about 20% of the total lipid composition. It is essential for the optimal function of numerous enzymes that are involved in mitochondrial energy metabolism. (Wikipedia) Cardiolipin biosynthesis occurs mainly in the mitochondria, but there also exists an alternative synthesis route for CDP-diacylglycerol that takes place in the endoplasmic reticulum. This second route may supplement this pathway. All membrane-localized enzymes are coloured dark green in the image. First, dihydroxyacetone phosphate (or glycerone phosphate) from glycolysis is used by the cytosolic enzyme glycerol-3-phosphate dehydrogenase [NAD(+)] to synthesize sn-glycerol 3-phosphate. Second, the mitochondrial outer membrane enzyme glycerol-3-phosphate acyltransferase esterifies an acyl-group to the sn-1 position of sn-glycerol 3-phosphate to form 1-acyl-sn-glycerol 3-phosphate (lysophosphatidic acid or LPA). Third, the enzyme 1-acyl-sn-glycerol-3-phosphate acyltransferase converts LPA into phosphatidic acid (PA or 1,2-diacyl-sn-glycerol 3-phosphate) by esterifying an acyl-group to the sn-2 position of the glycerol backbone. PA is then transferred to the inner mitochondrial membrane to continue cardiolipin synthesis. Fourth, magnesium-dependent phosphatidate cytidylyltransferase catalyzes the conversion of PA into CDP-diacylglycerol. Fifth, CDP-diacylglycerol--glycerol-3-phosphate 3-phosphatidyltransferase synthesizes phosphatidylglycerophosphate (PGP). Sixth, phosphatidylglycerophosphatase and protein-tyrosine phosphatase dephosphorylates PGP to form phosphatidylglycerol (PG). Last, cardiolipin synthase catalyzes the synthesis of cardiolipin by transferring a phosphatidyl group from a second CDP-diacylglycerol to PG. It requires a divalent metal cation cofactor. Newly synthesized cardiolipins undergo remodeling, a process carried out by the enzyme tafazzin. A mutated tafazzin gene disrupts this post-synthetic remodeling and causes Barth syndrome (BTHS), an X-linked human disease (PMID: 16973164). BTHS patients seem to lack acyl specificity and consequently, many potential cardiolipin species can exist (PMID: 16226238).

Steps
1. NADH + Dihydroxyacetone phosphate + Hydrogen Ion => NAD + Glycerol 3-phosphate; catalysed by Glycerol-3-phosphate dehydrogenase [NAD(+)], cytoplasmic (GPD1)
2. Anteisotridecanoyl-CoA + Glycerol 3-phosphate => Coenzyme A + LPA(a-13:0/0:0); catalysed by Glycerol-3-phosphate acyltransferase 1, mitochondrial (GPAM)
3. Anteisoheneicosanoyl-CoA + LPA(a-13:0/0:0) => Coenzyme A + PA(a-13:0/a-21:0); catalysed by 1-acyl-sn-glycerol-3-phosphate acyltransferase epsilon (AGPAT5)
4. Cytidine triphosphate + PA(a-13:0/a-21:0) => CDP-DG(a-13:0/a-21:0) + Pyrophosphate; catalysed by Phosphatidate cytidylyltransferase 2 (CDS2); EC 2.7.7.41
5. CDP-DG(a-13:0/a-21:0) + Glycerol 3-phosphate => Cytidine monophosphate + PGP(a-13:0/a-21:0); catalysed by CDP-diacylglycerol--glycerol-3-phosphate 3-phosphatidyltransferase, mitochondrial (PGS1); EC 2.7.8.5
6. PGP(a-13:0/a-21:0) + Water => PG(a-13:0/a-21:0) + Phosphate; catalysed by Phosphatidylglycerophosphatase and protein-tyrosine phosphatase 1 (PTPMT1)
7. CDP-DG(i-22:0/i-13:0) + PG(a-13:0/a-21:0) => Cytidine monophosphate + CL(a-13:0/a-21:0/i-22:0/i-13:0); catalysed by Cardiolipin synthase (CRLS1)

Linked pathways
Glycolysis via Dihydroxyacetone phosphate

Proteins
Phosphatidate cytidylyltransferase 2 (CDS2, O95674); Cardiolipin synthase (CRLS1, Q9UJA2); CDP-diacylglycerol--glycerol-3-phosphate 3-phosphatidyltransferase, mitochondrial (PGS1, Q32NB8); Glycerol-3-phosphate acyltransferase 1, mitochondrial (GPAM, Q9HCL2); Glycerol-3-phosphate dehydrogenase [NAD(+)], cytoplasmic (GPD1, P21695); Phosphatidylglycerophosphatase and protein-tyrosine phosphatase 1 (PTPMT1, Q8WUK0); 1-acyl-sn-glycerol-3-phosphate acyltransferase epsilon (AGPAT5, Q9NUQ2)

Metabolites
Anteisoheneicosanoyl-CoA; Anteisotridecanoyl-CoA; CDP-DG(a-13:0/a-21:0); CDP-DG(i-22:0/i-13:0); CL(a-13:0/a-21:0/i-22:0/i-13:0); Coenzyme A; Cytidine monophosphate; Cytidine triphosphate; Dihydroxyacetone phosphate; Glycerol 3-phosphate; Hydrogen Ion; LPA(a-13:0/0:0); NAD; NADH; PA(a-13:0/a-21:0); PG(a-13:0/a-21:0); PGP(a-13:0/a-21:0); Phosphate; Pyrophosphate; Water

References
PMID 16678169, PMID 21173190, PMID 22409430, PMID 18238778, PMID 16460752, PMID 24549054, PMID 7772607, PMID 14702039, PMID 17974005